3-chlorocatechol degradation I (ortho) in an organism or community that the file does not name
Subsystem of Fischerella-sp-NIES-3754 (paromita98/RECONSTRUCTION-OF-GENOME-SCALE-METABOLIC-MODEL), a genome-scale metabolic model of an organism or community that the file does not name. It holds 3 reactions and 3 genes.

1. 3-oxoadipate:NAD+ oxidoreductase, EC 1.3.1.32
   H+ + NADH + Maleylacetate => NAD + 3-Oxoadipate  (cytosol)
   Genes: NZ_AP017305_1_109127_107763 or NZ_AP017305_1_5547759_5546338 or NZ_AP017305_1_5583292_5581853
   KEGG R02988; MetaNetX MNXR107871

2. 3-oxoadipate:NADP+ oxidoreductase, EC 1.3.1.32
   H+ + NADPH + Maleylacetate => NADP + 3-Oxoadipate  (cytosol)
   Genes: NZ_AP017305_1_109127_107763 or NZ_AP017305_1_5547759_5546338 or NZ_AP017305_1_5583292_5581853
   KEGG R02989; MetaNetX MNXR107872

3. maleylacetate reductase, EC 1.3.1.32
   H+ + NADH + 5-Methylmaleylacetate => NAD + 2-Methyl-3-oxoadipate  (cytosol)
   Genes: NZ_AP017305_1_109127_107763 or NZ_AP017305_1_5547759_5546338 or NZ_AP017305_1_5583292_5581853

Genes: NZ_AP017305_1_109127_107763, NZ_AP017305_1_5547759_5546338, NZ_AP017305_1_5583292_5581853